C4 photosynthetic carbon assimilation cycle, NAD-ME type in Selaginella moellendorffii
Subsystem of Selaginella_moellendorffii_SEED_model (dengxiao01/model_contorl), a genome-scale metabolic model of Selaginella moellendorffii. It holds 4 reactions.
The model file names no subsystems; reactions are grouped by the subsystem or pathway that their identifiers have in BiGG, VMH, KEGG or MetaCyc, so a group may be only a fragment of its pathway.

- L-Alanine [stroma_0] <=> L-Alanine [cytosol_0]. L-alanine transport via diffusion (extracellular to periplasm), encoded by unknown gene.
- L-Aspartate [stroma_0] <=> L-Aspartate [cytosol_0]. L-aspartate transport via diffusion (extracellular to periplasm), encoded by unknown gene.
- L-Aspartate [mitochondria_0] <=> L-Aspartate [cytosol_0]. L-aspartate transport via diffusion (extracellular to periplasm), encoded by unknown gene.
- L-Aspartate [peroxisome_0] <=> L-Aspartate [cytosol_0]. L-aspartate transport via diffusion (extracellular to periplasm), encoded by unknown gene.